Pseudomonas_A_stutzeri_MAG_01__testmultiplegenomes_RAST_fbamodel_SEED_model (TheMEMOLab/SalmonMicrobialGenomeAtlas_SMGA): Fatty Acid Degradation
Organism: an organism or community that the file does not name
12 reactions and 24 genes.
The model file names no subsystems; reactions are grouped by the subsystem or pathway that their identifiers have in BiGG, VMH, KEGG or MetaCyc, so a group may be only a fragment of its pathway.

1. Acetyl-CoA:acetyl-CoA C-acetyltransferase (rxn00178_c0), EC 2.3.1.9
   2 Acetyl-CoA => CoA + Acetoacetyl-CoA  (cytosol_0)
   Genes: (Pseudomonas_A_stutzeri_MAG_01__testmultiplegenomes.RAST.CDS.240 or Pseudomonas_A_stutzeri_MAG_01__testmultiplegenomes.RAST.CDS.4029 or Pseudomonas_A_stutzeri_MAG_01__testmultiplegenomes.RAST.CDS.2181 or Pseudomonas_A_stutzeri_MAG_01__testmultiplegenomes.RAST.CDS.3895) or (Pseudomonas_A_stutzeri_MAG_01__testmultiplegenomes.RAST.CDS.3895 or Pseudomonas_A_stutzeri_MAG_01__testmultiplegenomes.RAST.CDS.2181 or Pseudomonas_A_stutzeri_MAG_01__testmultiplegenomes.RAST.CDS.2978)

2. (S)-3-Hydroxybutanoyl-CoA:NAD+ oxidoreductase (rxn01451_c0), EC 1.1.1.211, 1.1.1.35
   NAD + (S)-3-Hydroxybutyryl-CoA <=> NADH + H+ + Acetoacetyl-CoA  (cytosol_0)
   Genes: (Pseudomonas_A_stutzeri_MAG_01__testmultiplegenomes.RAST.CDS.241 or Pseudomonas_A_stutzeri_MAG_01__testmultiplegenomes.RAST.CDS.2822 or Pseudomonas_A_stutzeri_MAG_01__testmultiplegenomes.RAST.CDS.2977 or Pseudomonas_A_stutzeri_MAG_01__testmultiplegenomes.RAST.CDS.681 or Pseudomonas_A_stutzeri_MAG_01__testmultiplegenomes.RAST.CDS.2928) or (Pseudomonas_A_stutzeri_MAG_01__testmultiplegenomes.RAST.CDS.241 or Pseudomonas_A_stutzeri_MAG_01__testmultiplegenomes.RAST.CDS.2822 or Pseudomonas_A_stutzeri_MAG_01__testmultiplegenomes.RAST.CDS.681 or Pseudomonas_A_stutzeri_MAG_01__testmultiplegenomes.RAST.CDS.2977 or Pseudomonas_A_stutzeri_MAG_01__testmultiplegenomes.RAST.CDS.2928)

3. (S)-3-Hydroxybutanoyl-CoA hydro-lyase (rxn02167_c0), EC 4.2.1.-, 4.2.1.17, 4.2.1.55
   (S)-3-Hydroxybutyryl-CoA => H2O + Crotonyl-CoA  (cytosol_0)
   Genes: (Pseudomonas_A_stutzeri_MAG_01__testmultiplegenomes.RAST.CDS.241 or Pseudomonas_A_stutzeri_MAG_01__testmultiplegenomes.RAST.CDS.2822 or Pseudomonas_A_stutzeri_MAG_01__testmultiplegenomes.RAST.CDS.2977 or Pseudomonas_A_stutzeri_MAG_01__testmultiplegenomes.RAST.CDS.681 or Pseudomonas_A_stutzeri_MAG_01__testmultiplegenomes.RAST.CDS.2928) or (Pseudomonas_A_stutzeri_MAG_01__testmultiplegenomes.RAST.CDS.2173 or Pseudomonas_A_stutzeri_MAG_01__testmultiplegenomes.RAST.CDS.3534)

4. Butanoyl-CoA:oxygen 2-oxidoreductase (rxn00872_c0), EC 1.3.3.6, 1.3.8.1, 1.3.99.-
   Crotonyl-CoA + FADH2 => FAD + H+ + Butyryl-CoA  (cytosol_0)
   Genes: Pseudomonas_A_stutzeri_MAG_01__testmultiplegenomes.RAST.CDS.2180 or (Pseudomonas_A_stutzeri_MAG_01__testmultiplegenomes.RAST.CDS.244 or Pseudomonas_A_stutzeri_MAG_01__testmultiplegenomes.RAST.CDS.960 or Pseudomonas_A_stutzeri_MAG_01__testmultiplegenomes.RAST.CDS.3070 or Pseudomonas_A_stutzeri_MAG_01__testmultiplegenomes.RAST.CDS.1675 or Pseudomonas_A_stutzeri_MAG_01__testmultiplegenomes.RAST.CDS.1865 or Pseudomonas_A_stutzeri_MAG_01__testmultiplegenomes.RAST.CDS.1231 or Pseudomonas_A_stutzeri_MAG_01__testmultiplegenomes.RAST.CDS.3995) or (Pseudomonas_A_stutzeri_MAG_01__testmultiplegenomes.RAST.CDS.220 or Pseudomonas_A_stutzeri_MAG_01__testmultiplegenomes.RAST.CDS.2929)

5. Octanoyl-CoA:oxygen 2-oxidoreductase (rxn02679_c0), EC 1.3.3.6, 1.3.99.-, 1.3.99.13
   FAD + H+ + Octanoyl-CoA <=> FADH2 + (2E)-Octenoyl-CoA  (cytosol_0)
   Genes: Pseudomonas_A_stutzeri_MAG_01__testmultiplegenomes.RAST.CDS.2180 or (Pseudomonas_A_stutzeri_MAG_01__testmultiplegenomes.RAST.CDS.1675 or Pseudomonas_A_stutzeri_MAG_01__testmultiplegenomes.RAST.CDS.3070 or Pseudomonas_A_stutzeri_MAG_01__testmultiplegenomes.RAST.CDS.244 or Pseudomonas_A_stutzeri_MAG_01__testmultiplegenomes.RAST.CDS.960 or Pseudomonas_A_stutzeri_MAG_01__testmultiplegenomes.RAST.CDS.3995 or Pseudomonas_A_stutzeri_MAG_01__testmultiplegenomes.RAST.CDS.1231 or Pseudomonas_A_stutzeri_MAG_01__testmultiplegenomes.RAST.CDS.1865) or Pseudomonas_A_stutzeri_MAG_01__testmultiplegenomes.RAST.CDS.682

6. Lauroyl-CoA:(acceptor) 2,3-oxidoreductase (rxn02720_c0), EC 1.3.3.6, 1.3.99.-, 1.3.99.13
   FAD + H+ + Lauroyl-CoA <=> FADH2 + (2E)-Dodecenoyl-CoA  (cytosol_0)
   Genes: Pseudomonas_A_stutzeri_MAG_01__testmultiplegenomes.RAST.CDS.2180 or (Pseudomonas_A_stutzeri_MAG_01__testmultiplegenomes.RAST.CDS.1675 or Pseudomonas_A_stutzeri_MAG_01__testmultiplegenomes.RAST.CDS.3070 or Pseudomonas_A_stutzeri_MAG_01__testmultiplegenomes.RAST.CDS.960 or Pseudomonas_A_stutzeri_MAG_01__testmultiplegenomes.RAST.CDS.244 or Pseudomonas_A_stutzeri_MAG_01__testmultiplegenomes.RAST.CDS.3995 or Pseudomonas_A_stutzeri_MAG_01__testmultiplegenomes.RAST.CDS.1231 or Pseudomonas_A_stutzeri_MAG_01__testmultiplegenomes.RAST.CDS.1865) or Pseudomonas_A_stutzeri_MAG_01__testmultiplegenomes.RAST.CDS.682

7. Decanoyl-CoA:(acceptor) 2,3-oxidoreductase (rxn03253_c0), EC 1.3.3.6, 1.3.99.-, 1.3.99.13
   FAD + H+ + Decanoyl-CoA <=> FADH2 + (2E)-Decenoyl-CoA  (cytosol_0)
   Genes: Pseudomonas_A_stutzeri_MAG_01__testmultiplegenomes.RAST.CDS.2180 or (Pseudomonas_A_stutzeri_MAG_01__testmultiplegenomes.RAST.CDS.1865 or Pseudomonas_A_stutzeri_MAG_01__testmultiplegenomes.RAST.CDS.1231 or Pseudomonas_A_stutzeri_MAG_01__testmultiplegenomes.RAST.CDS.3995 or Pseudomonas_A_stutzeri_MAG_01__testmultiplegenomes.RAST.CDS.960 or Pseudomonas_A_stutzeri_MAG_01__testmultiplegenomes.RAST.CDS.244 or Pseudomonas_A_stutzeri_MAG_01__testmultiplegenomes.RAST.CDS.3070 or Pseudomonas_A_stutzeri_MAG_01__testmultiplegenomes.RAST.CDS.1675) or Pseudomonas_A_stutzeri_MAG_01__testmultiplegenomes.RAST.CDS.682

8. Glutaryl-CoA:(acceptor) 2,3-oxidoreductase (decarboxylating) (rxn01802_c0), EC 1.3.99.7
   FAD + H+ + Glutaryl-CoA => CO2 + Crotonyl-CoA + FADH2  (cytosol_0)
   Genes: (Pseudomonas_A_stutzeri_MAG_01__testmultiplegenomes.RAST.CDS.3070 or Pseudomonas_A_stutzeri_MAG_01__testmultiplegenomes.RAST.CDS.1675 or Pseudomonas_A_stutzeri_MAG_01__testmultiplegenomes.RAST.CDS.960 or Pseudomonas_A_stutzeri_MAG_01__testmultiplegenomes.RAST.CDS.244 or Pseudomonas_A_stutzeri_MAG_01__testmultiplegenomes.RAST.CDS.3995 or Pseudomonas_A_stutzeri_MAG_01__testmultiplegenomes.RAST.CDS.1231 or Pseudomonas_A_stutzeri_MAG_01__testmultiplegenomes.RAST.CDS.1865) or Pseudomonas_A_stutzeri_MAG_01__testmultiplegenomes.RAST.CDS.2788

9. Tetradecanoyl-CoA:(acceptor) 2,3-oxidoreductase (rxn02803_c0), EC 1.3.3.6, 1.3.99.-, 1.3.99.13
   FAD + H+ + Myristoyl-CoA <=> FADH2 + (2E)-Tetradecenoyl-CoA  (cytosol_0)
   Genes: (Pseudomonas_A_stutzeri_MAG_01__testmultiplegenomes.RAST.CDS.1675 or Pseudomonas_A_stutzeri_MAG_01__testmultiplegenomes.RAST.CDS.3070 or Pseudomonas_A_stutzeri_MAG_01__testmultiplegenomes.RAST.CDS.960 or Pseudomonas_A_stutzeri_MAG_01__testmultiplegenomes.RAST.CDS.244 or Pseudomonas_A_stutzeri_MAG_01__testmultiplegenomes.RAST.CDS.3995 or Pseudomonas_A_stutzeri_MAG_01__testmultiplegenomes.RAST.CDS.1231 or Pseudomonas_A_stutzeri_MAG_01__testmultiplegenomes.RAST.CDS.1865) or Pseudomonas_A_stutzeri_MAG_01__testmultiplegenomes.RAST.CDS.682

10. (S)-3-Hydroxybutanoyl-CoA 3-epimerase (rxn02345_c0), EC 5.1.2.3
   (S)-3-Hydroxybutyryl-CoA <=> (R)-3-Hydroxybutanoyl-CoA  (cytosol_0)
   Genes: Pseudomonas_A_stutzeri_MAG_01__testmultiplegenomes.RAST.CDS.2928 or Pseudomonas_A_stutzeri_MAG_01__testmultiplegenomes.RAST.CDS.2977 or Pseudomonas_A_stutzeri_MAG_01__testmultiplegenomes.RAST.CDS.681

11. Palmitoyl-CoA:oxygen 2-oxidoreductase (rxn00946_c0), EC 1.3.3.6, 1.3.8.9, 1.3.99.-
   FAD + H+ + Palmitoyl-CoA <=> FADH2 + (2E)-Hexadecenoyl-CoA  (cytosol_0)
   Genes: Pseudomonas_A_stutzeri_MAG_01__testmultiplegenomes.RAST.CDS.2180 or (Pseudomonas_A_stutzeri_MAG_01__testmultiplegenomes.RAST.CDS.1675 or Pseudomonas_A_stutzeri_MAG_01__testmultiplegenomes.RAST.CDS.3070 or Pseudomonas_A_stutzeri_MAG_01__testmultiplegenomes.RAST.CDS.960 or Pseudomonas_A_stutzeri_MAG_01__testmultiplegenomes.RAST.CDS.244 or Pseudomonas_A_stutzeri_MAG_01__testmultiplegenomes.RAST.CDS.1231 or Pseudomonas_A_stutzeri_MAG_01__testmultiplegenomes.RAST.CDS.3995 or Pseudomonas_A_stutzeri_MAG_01__testmultiplegenomes.RAST.CDS.1865) or Pseudomonas_A_stutzeri_MAG_01__testmultiplegenomes.RAST.CDS.682

12. Hexanoyl-CoA:(acceptor) 2,3-oxidoreductase (rxn03251_c0), EC 1.3.3.6, 1.3.8.1, 1.3.99.-
   FAD + H+ + Hexanoyl-CoA <=> FADH2 + (2E)-Hexenoyl-CoA  (cytosol_0)
   Genes: Pseudomonas_A_stutzeri_MAG_01__testmultiplegenomes.RAST.CDS.2180 or (Pseudomonas_A_stutzeri_MAG_01__testmultiplegenomes.RAST.CDS.1231 or Pseudomonas_A_stutzeri_MAG_01__testmultiplegenomes.RAST.CDS.3995 or Pseudomonas_A_stutzeri_MAG_01__testmultiplegenomes.RAST.CDS.1865 or Pseudomonas_A_stutzeri_MAG_01__testmultiplegenomes.RAST.CDS.3070 or Pseudomonas_A_stutzeri_MAG_01__testmultiplegenomes.RAST.CDS.1675 or Pseudomonas_A_stutzeri_MAG_01__testmultiplegenomes.RAST.CDS.244 or Pseudomonas_A_stutzeri_MAG_01__testmultiplegenomes.RAST.CDS.960) or (Pseudomonas_A_stutzeri_MAG_01__testmultiplegenomes.RAST.CDS.220 or Pseudomonas_A_stutzeri_MAG_01__testmultiplegenomes.RAST.CDS.2929) or Pseudomonas_A_stutzeri_MAG_01__testmultiplegenomes.RAST.CDS.682